Organism: Pseudomonas monteilii QM
Category: Metabolite Pathway / Metabolic
Propagated by homology from SMP0000926

Summary:
The biosynthesis of phosphoribosyl pyrophosphate begins as a product of the pentose phosphate and D-ribose 5-phosphate interaction. When catalyzed with a phosphopentomutase, the product is a ribose 1-phosphate. Ribose 1-phosphate can interact spontaneously with ATP resulting in a release of hydrogen ion, ADP and a ribose 1,5-biphosphate. Ribose 1,5-biphosphate is then phosphorylated through a ribose 1,5-bisphosphokinase resulting in the release of ADP and phosphoribosyl pyrophosphate. Phosphoribosyl pyrophosphate will then participate in the purine nucleotides de novo biosynthesis pathway. Alternatively pentose phosphate and D-ribose 5-phosphate's interaction can be phosphorylated through an ATP driven ribose-phosphate diphosphokinase resulting in a release of a hydrogen ion, an AMP and a phosphoribosyl pyrophosphate which will again participate in the purine nucleotides de novo biosynthesis pathway.

Pathway: PRPP Biosynthesis (SMP0430352)